Folate Metabolism in an organism or community that the file does not name
Subsystem of NP_bin_53_pep (JianfengLiu1/Biohydrogen_GEMs_iMeta), a genome-scale metabolic model of an organism or community that the file does not name. It holds 8 reactions and 8 genes.
The model file names no subsystems; reactions are grouped by the subsystem or pathway that their identifiers have in BiGG, VMH, KEGG or MetaCyc, so a group may be only a fragment of its pathway.

1. Alkaline phosphatase  Dihydroneopterin (AKP1), EC 3.1.3.1
   2-Amino-4-hydroxy-6-(erythro-1,2,3-trihydroxypropyl)dihydropteridine triphosphate + 3 H2O -> Dihydroneopterin + 2 H+ + 3 Phosphate  (cytosol)
   Genes: NP_bin_53_GM001123

2. Formimidoyltransferase cyclodeaminase reversible (FTCD), EC 4.3.1.4
   5-Formiminotetrahydrofolate + 2 H+ -> 5,10-Methenyltetrahydrofolate + Ammonium  (cytosol)
   Genes: NP_bin_53_GM001244

3. Methenyltetrahydrofolate cyclohydrolase (MTHFC), EC 1.5.1.15, 3.5.4.9
   H2O + 5,10-Methenyltetrahydrofolate <-> 10-Formyltetrahydrofolate + H+  (cytosol)
   Genes: NP_bin_53_GM000969

4. Methylenetetrahydrofolate dehydrogenase (NADP) (MTHFD), EC 1.5.1.5
   5,10-Methylenetetrahydrofolate + NADP+ <-> 5,10-Methenyltetrahydrofolate + NADPH  (cytosol)
   Genes: NP_bin_53_GM000969

5. Tetrahydrofolate aminomethyltransferase (THFAT), EC 2.1.2.10
   H2O + 5,10-Methenyltetrahydrofolate -> 5-Formyltetrahydrofolate + H+  (cytosol)
   Genes: NP_bin_53_GM000787

6. 5 formethyltetrahydrofolate cyclo ligase (FTHFCL), EC 6.3.3.2
   5-Formyltetrahydrofolate + ATP -> ADP + 5,10-Methenyltetrahydrofolate + Phosphate  (cytosol)

7. Glycolaldehyde dehydrogenase (GCALDD), EC 1.2.1.21
   Glycolaldehyde + H2O + NAD+ -> Glycolate + 2 H+ + NADH  (cytosol)
   Genes: NP_bin_53_GM000483

8. Glycine Cleavage System (GLYCL), EC 1.4.4.2, 1.8.1.4, 2.1.2.10
   Glycine + NAD+ + 5,6,7,8-Tetrahydrofolate -> CO2 + 5,10-Methylenetetrahydrofolate + NADH + Ammonium  (cytosol)
   Genes: NP_bin_53_GM000110 or (NP_bin_53_GM000005 and NP_bin_53_GM001325)